Transport in Saccharomyces cerevisiae S288C
Subsystem of Results_151012_glucose_0.25_iMM904_NADcorrected_1127_FTHFLm_YPD_g_m_n_c (tlawrence3/Tasmanian-Devil), a genome-scale metabolic model of Saccharomyces cerevisiae S288C. It holds 25 reactions and 24 genes.
The model file names no subsystems; reactions are grouped by the subsystem or pathway that their identifiers have in BiGG, VMH, KEGG or MetaCyc, so a group may be only a fragment of its pathway.

- Adenosine [extracellular space] => Adenosine [cytosol]. Adenosine transport in via proton symport, encoded by FUN26.
- L_Asparagine [extracellular space] <=> L_Asparagine [cytosol]. L asparagine reversible transport via proton symport, encoded by GAP1 or AGP1 or GNP1 or DIP5.
- L_Aspartate [extracellular space] <=> L_Aspartate [cytosol]. L aspartate reversible transport via proton symport, encoded by AGP3 or GAP1 or DIP5.
- R R 2 3 Butanediol [cytosol] <=> R R 2 3 Butanediol [extracellular space]. R R  butanediol transport, no gene assigned.
- Cytosine [extracellular space] => Cytosine [cytosol]. Cytosine transport in via proton symport, encoded by FCY2 or FCY21 or FCY22 or TPN1.
- Cytidine [extracellular space] => Cytidine [cytosol]. Cytidine transport in via proton symport, encoded by FUN26.
- Fumarate [extracellular space] <=> Fumarate [cytosol]. Fumarate reversible transport via symport, no gene assigned.
- D_Galactose [extracellular space] => D_Galactose [cytosol]. D galactose transport in via proton symport, encoded by GAL2 or HXT10 or HXT11 or HXT14 or HXT9 or STL1.
- L_Glutamate [extracellular space] <=> L_Glutamate [cytosol]. L glutamate transport via proton symport  reversible, encoded by AGP3 or STL1 or GAP1 or AGP1 or DIP5.
- L_Histidine [extracellular space] <=> L_Histidine [cytosol]. L histidine reversible transport via proton symport, encoded by HIP1 or GAP1 or AGP1 or TAT1.
- Indole 3 acetaldehyde [cytosol] <=> Indole 3 acetaldehyde [extracellular space]. Indoleacetaldehyde transport  extracellular, no gene assigned.
- L_Isoleucine [extracellular space] <=> L_Isoleucine [cytosol]. L isoleucine reversible transport via proton symport, encoded by TAT1 or GAP1 or AGP1 or BAP2 or BAP3.
- myo_Inositol [extracellular space] => myo_Inositol [cytosol]. Inositol transport in via proton symport, encoded by ITR1 or ITR2.
- Inosine [extracellular space] => Inosine [cytosol]. Inosine transport in via proton symport, no gene assigned.
- L_Leucine [extracellular space] <=> L_Leucine [cytosol]. L leucine reversible transport via proton symport, encoded by TAT1 or GAP1 or AGP1 or BAP2 or BAP3 or GNP1.
- L_Malate [extracellular space] <=> L_Malate [cytosol]. L malate reversible transport via proton symport, no gene assigned.
- L_Phenylalanine [extracellular space] <=> L_Phenylalanine [cytosol]. L phenylalanine reversible transport via proton symport, encoded by GAP1 or AGP1 or TAT2 or BAP2 or BAP3.
- Riboflavin [extracellular space] => Riboflavin [cytosol]. Riboflavin transport in via proton symport, no gene assigned.
- L_Serine [extracellular space] <=> L_Serine [cytosol]. L serine reversible transport via proton symport, encoded by AGP3 or AGP1 or GNP1 or GAP1 or DIP5.
- Thymidine [extracellular space] => Thymidine [cytosol]. Thymidine transport in via proton symport, no gene assigned.
- L_Threonine [extracellular space] <=> L_Threonine [cytosol]. L threonine reversible transport via proton symport, encoded by GAP1 or TAT1 or AGP1 or GNP1.
- L_Tryptophan [extracellular space] <=> L_Tryptophan [cytosol]. L tryptophan reversible transport via proton symport, encoded by TAT1 or GAP1 or TAT2 or BAP2 or BAP3.
- L_Tyrosine [extracellular space] <=> L_Tyrosine [cytosol]. L tyrosine reversible transport via proton symport, encoded by TAT1 or GAP1 or AGP1 or BAP2 or TAT2 or BAP3 or AGP1.
- Uracil [extracellular space] => Uracil [cytosol]. Uracil transport in via proton symport, encoded by FUR4.
- L_Valine [extracellular space] <=> L_Valine [cytosol]. L valine reversible transport via proton symport, encoded by GAP1 or AGP1 or BAP3 or TAT1 or BAP2.

Genes: FUN26, GAP1, AGP1, GNP1, DIP5, AGP3, FCY2, FCY21, FCY22, TPN1, GAL2, HXT10, HXT11, HXT14, HXT9, STL1, HIP1, TAT1, BAP2, BAP3, ITR1, ITR2, TAT2, FUR4